One subsystem of Path2Models BMID000000142139, a genome-scale metabolic model of Cronobacter sakazakii SP291: 2 reactions and 4 genes.
The model assigns no subsystems; reactions are grouped by the KEGG pathway of their KEGG reaction, so a group may be only a fragment of its pathway. Arrows are two-way because the pipeline did not curate directions.

1. trans-3-Chloro-2-propene-1-ol:NAD+ oxidoreductase, EC 1.1.1.1
   H(+) + NADH(2-) + trans-3-Chloroallyl aldehyde <=> 3-chloroprop-2-en-1-ol + NAD(+)  (intracellular)
   Genes: CSSP291_07430 or CSSP291_08185 or CSSP291_08345 or CSSP291_17900

2. cis-3-chloro-2-propene-1-ol:NAD+ oxidoreductase, EC 1.1.1.1
   H(+) + NADH(2-) + cis-3-Chloroallyl aldehyde <=> cis-3-chloroprop-2-en-1-ol + NAD(+)  (intracellular)
   Genes: CSSP291_07430 or CSSP291_08185 or CSSP291_08345 or CSSP291_17900

Genes: CSSP291_07430, CSSP291_08185, CSSP291_08345, CSSP291_17900

Subsystem: Chloroalkane and chloroalkene degradation